Galactose metabolism in an organism that the file does not name
Subsystem of Published model iAF692, a genome-scale metabolic model of an organism that the file does not name. It holds 1 reaction and 1 gene.
The model file names no subsystems; reactions are grouped by the subsystem or pathway that their identifiers have in BiGG, VMH, KEGG or MetaCyc, so a group may be only a fragment of its pathway.

1. galactose-1-phosphate uridylyltransferase, EC 2.7.7.10, 2.7.7.64
   alpha-D-Galactose 1-phosphate + H+ + UTP <=> Diphosphate + UDPgalactose  (cytosol)
   Genes: Mbar_A0295